One subsystem of AGORA2 Enterococcus faecium E1185, a genome-scale metabolic model of Enterococcus faecium E1185, version 2.01: 4 reactions and 4 genes.

- Dimethylallyl diphosphate + Isopentenyl diphosphate => Geranyl diphosphate + Diphosphate in the cytosol. Dimethylallyltranstransferase (EC 2.5.1.1), encoded by OGU_RS16930 and unknown genes.
- Geranyl diphosphate + Isopentenyl diphosphate => Farnesyl diphosphate + Diphosphate in the cytosol. Geranyltranstransferase (EC 2.5.1.10), encoded by OGU_RS16930 and unknown genes.
- Farnesyl diphosphate + Isopentenyl diphosphate => 2-trans,6-trans,10-trans-geranylgeranyl diphosphate(3-) + Diphosphate in the cytosol. Farnesyltranstransferase (EC 2.5.1.29), encoded by OGU_RS17600 or OGU_RS17595.
- Farnesyl diphosphate + Isopentenyl diphosphate => Diphosphate + trans,trans,cis-Geranylgeranyl diphosphate in the cytosol. Farnesyltranstransferase (Trans, Trans, Cis-Geranylgeranyl Diphosphate-Generating) (EC 2.5.1.-), encoded by OGU_RS09460.

Subsystem: Cholesterol metabolism